A KEGG organism pathway
Organism: Vibrio antiquarius (Prokaryotes > Bacteria > other Gammaproteobacteria > Vibrio) (part 1 of 2)
Projected from a reference pathway through KEGG orthologs, so not all of it need apply to this organism.

Reaction sequence 1
1. beta-D-Glucose 6-phosphate <=> D-Glucono-1,5-lactone 6-phosphate. beta-D-Glucose 6-phosphate + NADP+ <=> D-Glucono-1,5-lactone 6-phosphate + NADPH + H+ (R02736, EC 1.1.1.363, 1.1.1.49). Catalysed by glucose-6-phosphate 1-dehydrogenase: VEA_003323. Alternatively: beta-D-Glucose 6-phosphate + NAD+ <=> D-Glucono-1,5-lactone 6-phosphate + NADH + H+ (R10907, EC 1.1.1.363). Catalysed by glucose-6-phosphate 1-dehydrogenase: VEA_003323.
2. D-Glucono-1,5-lactone 6-phosphate <=> 6-Phospho-D-gluconate. D-Glucono-1,5-lactone 6-phosphate + H2O <=> 6-Phospho-D-gluconate (R02035, EC 3.1.1.31). Catalysed by 6-phosphogluconolactonase: VEA_003324.
3. 6-Phospho-D-gluconate <=> D-Ribulose 5-phosphate. 6-Phospho-D-gluconate + NADP+ <=> D-Ribulose 5-phosphate + CO2 + NADPH + H+ (R01528, EC 1.1.1.44). Catalysed by 6-phosphogluconate dehydrogenase: VEA_003325. Alternatively: 6-Phospho-D-gluconate + NAD+ <=> D-Ribulose 5-phosphate + CO2 + NADH + H+ (R10221, EC 1.1.1.343). Catalysed by 6-phosphogluconate dehydrogenase: VEA_003325.
4. D-Ribulose 5-phosphate <=> D-Xylulose 5-phosphate (R01529, EC 5.1.3.1). Catalysed by ribulose-phosphate 3-epimerase: VEA_002331.
5. From the product of step 3: D-Ribulose 5-phosphate <=> D-Ribose 5-phosphate. D-Ribose 5-phosphate <=> D-Ribulose 5-phosphate (R01056, EC 5.3.1.6). Catalysed by ribose 5-phosphate isomerase A: VEA_002480.
6. D-Ribose 5-phosphate + D-Xylulose 5-phosphate <=> Sedoheptulose 7-phosphate + D-Glyceraldehyde 3-phosphate. Sedoheptulose 7-phosphate + D-Glyceraldehyde 3-phosphate <=> D-Ribose 5-phosphate + D-Xylulose 5-phosphate (R01641, EC 2.2.1.1). Catalysed by transketolase: VEA_000495, VEA_002468.
7. Sedoheptulose 7-phosphate + D-Glyceraldehyde 3-phosphate <=> D-Erythrose 4-phosphate + D-Fructose 6-phosphate (R08575, EC 2.2.1.2). Catalysed by transaldolase: VEA_000494.
8. D-Erythrose 4-phosphate + D-Xylulose 5-phosphate <=> D-Fructose 6-phosphate + D-Glyceraldehyde 3-phosphate. D-Fructose 6-phosphate + D-Glyceraldehyde 3-phosphate <=> D-Erythrose 4-phosphate + D-Xylulose 5-phosphate (R01067, EC 2.2.1.1). Catalysed by transketolase: VEA_000495, VEA_002468.
9. D-Fructose 6-phosphate <=> alpha-D-Glucose 6-phosphate. alpha-D-Glucose 6-phosphate <=> D-Fructose 6-phosphate (R13199, EC 5.3.1.9). Catalysed by glucose-6-phosphate isomerase: VEA_002341.
10. alpha-D-Glucose 6-phosphate <=> beta-D-Glucose 6-phosphate (R02739, EC 5.1.3.15, 5.3.1.9). Catalysed by glucose-6-phosphate 1-epimerase: VEA_002907; glucose-6-phosphate isomerase: VEA_002341.

Reaction sequence 2
1. Oxaloacetate + Propanoyl-CoA <=> 2-Methylcitrate. 2-Methylcitrate + CoA <=> Propanoyl-CoA + Oxaloacetate + H2O (R00931, EC 2.3.3.5). Catalysed by 2-methylcitrate synthase: VEA_003389.
2. 2-Methylcitrate <=> 2-Methyl-trans-aconitate. 2-Methylcitrate <=> 2-Methyl-trans-aconitate + H2O (R11263, EC 4.2.1.117). Catalysed by 2-methylcitrate dehydratase (2-methyl-trans-aconitate forming): VEA_003390.
3. 2-Methyl-trans-aconitate <=> (Z)-But-2-ene-1,2,3-tricarboxylate (R11264, EC 5.3.3.-). Catalysed by 2-methylaconitate isomerase: VEA_003391.
4. (Z)-But-2-ene-1,2,3-tricarboxylate <=> (2S,3R)-3-Hydroxybutane-1,2,3-tricarboxylate. (2S,3R)-3-Hydroxybutane-1,2,3-tricarboxylate <=> (Z)-But-2-ene-1,2,3-tricarboxylate + H2O (R04425, EC 4.2.1.99). Catalysed by aconitate hydratase 2 / 2-methylisocitrate dehydratase: VEA_002570.
5. (2S,3R)-3-Hydroxybutane-1,2,3-tricarboxylate <=> Succinate. (2S,3R)-3-Hydroxybutane-1,2,3-tricarboxylate <=> Pyruvate + Succinate (R00409, EC 4.1.3.30). Catalysed by isocitrate/methylisocitrate lyase: VEA_004371; methylisocitrate lyase: VEA_003388.
6. Succinate <=> Fumarate. Quinone + Succinate <=> Hydroquinone + Fumarate (R02164, EC 1.3.5.1). Catalysed by succinate dehydrogenase flavoprotein subunit: VEA_004114; succinate dehydrogenase iron-sulfur subunit: VEA_004113; succinate dehydrogenase cytochrome b subunit: VEA_004116; succinate dehydrogenase membrane anchor subunit: VEA_004115; succinate dehydrogenase flavoprotein subunit: VEA_002237; succinate dehydrogenase iron-sulfur subunit: VEA_002236; succinate dehydrogenase subunit C: VEA_002235; succinate dehydrogenase subunit D: VEA_002234.
7. Fumarate <=> (S)-Malate. (S)-Malate <=> Fumarate + H2O (R01082, EC 4.2.1.2). Catalysed by fumarate hydratase, class I: VEA_003161; fumarate hydratase, class II: VEA_002204; fumarate hydratase E: VEA_001415.
8. (S)-Malate <=> Oxaloacetate. (S)-Malate + NAD+ <=> Oxaloacetate + NADH + H+ (R00342, EC 1.1.1.37). Catalysed by malate dehydrogenase: VEA_001676.

Reaction sequence 3
1. L-Aspartate <=> 4-Phospho-L-aspartate. ATP + L-Aspartate <=> ADP + 4-Phospho-L-aspartate (R00480, EC 2.7.2.4). Catalysed by aspartate kinase: VEA_002356, VEA_002522, VEA_003602; bifunctional aspartokinase / homoserine dehydrogenase 1: VEA_004457; bifunctional aspartokinase / homoserine dehydrogenase 2: VEA_002307.
2. 4-Phospho-L-aspartate <=> L-Aspartate 4-semialdehyde. L-Aspartate 4-semialdehyde + Orthophosphate + NADP+ <=> 4-Phospho-L-aspartate + NADPH + H+ (R02291, EC 1.2.1.11). Catalysed by aspartate-semialdehyde dehydrogenase: VEA_002872, VEA_002928.
3. L-Aspartate 4-semialdehyde <=> L-2,4-Diaminobutanoate. L-Glutamate + L-Aspartate 4-semialdehyde <=> 2-Oxoglutarate + L-2,4-Diaminobutanoate (R06977, EC 2.6.1.76). Catalysed by diaminobutyrate-2-oxoglutarate transaminase: VEA_003101, VEA_003604; L-2,4-diaminobutyrate transaminase: VEA_000637.
4. L-2,4-Diaminobutanoate <=> N(gamma)-Acetyldiaminobutyrate. L-2,4-Diaminobutanoate + Acetyl-CoA <=> N(gamma)-Acetyldiaminobutyrate + CoA (R06978, EC 2.3.1.178). Catalysed by L-2,4-diaminobutyric acid acetyltransferase: VEA_003605.
5. N(gamma)-Acetyldiaminobutyrate <=> Ectoine. N(gamma)-Acetyldiaminobutyrate <=> H2O + Ectoine (R06979, EC 4.2.1.108). Catalysed by L-ectoine synthase: VEA_003603.

Reaction sequence 4
1. beta-D-Glucose 6-phosphate <=> D-Glucono-1,5-lactone 6-phosphate. Reaction R02736 (VEA_003323), as in step 1 of reaction sequence 1.
2. D-Glucono-1,5-lactone 6-phosphate <=> 6-Phospho-D-gluconate. Reaction R02035 (VEA_003324), as in step 2 of reaction sequence 1.
3. 6-Phospho-D-gluconate <=> 2-Dehydro-3-deoxy-6-phospho-D-gluconate. 6-Phospho-D-gluconate <=> 2-Dehydro-3-deoxy-6-phospho-D-gluconate + H2O (R02036, EC 4.2.1.12). Catalysed by phosphogluconate dehydratase: VEA_001960.
4. 2-Dehydro-3-deoxy-6-phospho-D-gluconate <=> D-Glyceraldehyde 3-phosphate + Pyruvate (R05605, EC 4.1.2.14). Catalysed by 2-dehydro-3-deoxyphosphogluconate aldolase / (4S)-4-hydroxy-2-oxoglutarate aldolase: VEA_000917, VEA_001957.

Reaction sequence 5
1. Sulfate <=> Adenylyl sulfate. ATP + Sulfate <=> Diphosphate + Adenylyl sulfate (R00529, EC 2.7.7.4). Catalysed by sulfate adenylyltransferase subunit 1: VEA_001706; sulfate adenylyltransferase subunit 2: VEA_001707.
2. Adenylyl sulfate <=> 3'-Phosphoadenylyl sulfate. ATP + Adenylyl sulfate <=> ADP + 3'-Phosphoadenylyl sulfate (R00509, EC 2.7.1.25). Catalysed by adenylylsulfate kinase: VEA_001704.
3. 3'-Phosphoadenylyl sulfate <=> Sulfite. Thioredoxin + 3'-Phosphoadenylyl sulfate <=> Thioredoxin disulfide + Sulfite + Adenosine 3',5'-bisphosphate (R02021, EC 1.8.4.8). Catalysed by phosphoadenosine phosphosulfate reductase: VEA_002352.
4. Sulfite <=> Hydrogen sulfide. Hydrogen sulfide + 3 NADP+ + 3 H2O <=> Sulfite + 3 NADPH + 3 H+ (R00858, EC 1.8.1.2). Catalysed by sulfite reductase (NADPH) flavoprotein alpha-component: VEA_002350; sulfite reductase (NADPH) hemoprotein beta-component: VEA_002351.

Reaction sequence 6
1. Ectoine <=> N(alpha)-Acetyl-L-2,4-diaminobutyrate. Ectoine + H2O <=> N(alpha)-Acetyl-L-2,4-diaminobutyrate (R09800, EC 3.5.4.44). Catalysed by ectoine hydrolase: VEA_000632.
2. N(alpha)-Acetyl-L-2,4-diaminobutyrate <=> L-2,4-Diaminobutanoate. N(alpha)-Acetyl-L-2,4-diaminobutyrate + H2O <=> L-2,4-Diaminobutanoate + Acetate (R09801, EC 3.5.1.125). Catalysed by N2-acetyl-L-2,4-diaminobutanoate deacetylase: VEA_000633.
3. L-2,4-Diaminobutanoate <=> L-Aspartate 4-semialdehyde. Reaction R06977 (VEA_003101, VEA_003604, VEA_000637), as in step 3 of reaction sequence 3.
4. L-Aspartate 4-semialdehyde <=> L-Aspartate. L-Aspartate 4-semialdehyde + NAD+ + H2O <=> L-Aspartate + NADH + H+ (R09805, EC 1.2.1.-). Catalysed by aspartate-semialdehyde dehydrogenase: VEA_000636.

Reaction sequence 7
1. Nitrate => Nitrite. Nitrite + Acceptor + H2O <=> Nitrate + Reduced acceptor (R00798, EC 1.7.99.-). Catalysed by assimilatory nitrate reductase catalytic subunit: VEA_001602; nitrate reductase (cytochrome): VEA_000513; nitrate reductase (cytochrome), electron transfer subunit: VEA_000514. Alternatively: 2 Ferrocytochrome + Nitrate <=> 2 Ferricytochrome + Nitrite + H2O (R03071, EC 1.9.6.1). Catalysed by nitrate reductase (cytochrome): VEA_000513.
2. Nitrite <=> Ammonia. Ammonia + 3 NAD+ + 2 H2O <=> Nitrite + 3 NADH + 3 H+ (R00787, EC 1.7.1.15). Catalysed by nitrite reductase (NADH) large subunit: VEA_000001, VEA_000068; nitrite reductase (NADH) small subunit: VEA_000002, VEA_000069. Alternatively: Ammonia + 2 H2O + 6 Ferricytochrome c <=> Nitrite + 6 Ferrocytochrome c + 6 H+ (R05712, EC 1.7.2.2). Catalysed by nitrite reductase (cytochrome c-552): VEA_003114.

Reaction sequence 8
1. Acetyl-CoA <=> Acetyl phosphate. Acetyl-CoA + Orthophosphate <=> CoA + Acetyl phosphate (R00230, EC 2.3.1.8). Catalysed by phosphate acetyltransferase: VEA_002967.
2. Acetyl phosphate <=> Acetate. ATP + Acetate <=> ADP + Acetyl phosphate (R00315, EC 2.7.2.1). Catalysed by acetate kinase: VEA_001527, VEA_002968.

Reaction sequence 9 (genes listed for only part of it)
1. Acetyl-CoA <=> Pyruvate. 2 Reduced ferredoxin + Acetyl-CoA + CO2 + 2 H+ <=> 2 Oxidized ferredoxin + Pyruvate + CoA (R01196, EC 1.2.7.11). Catalysed by 2-oxoglutarate/2-oxoacid ferredoxin oxidoreductase subunit alpha: VEA_000459; 2-oxoglutarate/2-oxoacid ferredoxin oxidoreductase subunit beta: VEA_000460.
2. Pyruvate <=> Phosphoenolpyruvate. ATP + Pyruvate + H2O <=> AMP + Phosphoenolpyruvate + Orthophosphate (R00199, EC 2.7.9.2). Catalysed by pyruvate, water dikinase: VEA_000648.
3. Phosphoenolpyruvate <=> Oxaloacetate. Orthophosphate + Oxaloacetate <=> H2O + Phosphoenolpyruvate + CO2 (R00345, EC 4.1.1.31). Catalysed by phosphoenolpyruvate carboxylase: VEA_002310.
4. Oxaloacetate <=> (S)-Malate. Reaction R00342 (VEA_001676), as in step 8 of reaction sequence 2.
5. (S)-Malate <=> Fumarate. Reaction R01082 (VEA_003161, VEA_002204, VEA_001415), as in step 7 of reaction sequence 2.
6. Fumarate <=> Succinate. Reaction R02164 (VEA_004114, VEA_004113, VEA_004116, VEA_004115, VEA_002237, VEA_002236, VEA_002235, VEA_002234), as in step 6 of reaction sequence 2.
7. Succinate <=> Succinyl-CoA. ATP + Succinate + CoA <=> ADP + Orthophosphate + Succinyl-CoA (R00405, EC 6.2.1.5). Catalysed by succinyl-CoA synthetase alpha subunit: VEA_004109; succinyl-CoA synthetase beta subunit: VEA_004110.
8. Succinyl-CoA <=> 2-Oxoglutarate. 2 Reduced ferredoxin + Succinyl-CoA + CO2 + 2 H+ <=> 2 Oxidized ferredoxin + 2-Oxoglutarate + CoA (R01197, EC 1.2.7.11, 1.2.7.3). Catalysed by 2-oxoglutarate/2-oxoacid ferredoxin oxidoreductase subunit alpha: VEA_000459; 2-oxoglutarate/2-oxoacid ferredoxin oxidoreductase subunit beta: VEA_000460.
9. 2-Oxoglutarate <=> Isocitrate. Isocitrate + NADP+ <=> 2-Oxoglutarate + CO2 + NADPH + H+ (R00267, EC 1.1.1.42). Catalysed by isocitrate dehydrogenase: VEA_003959.
10. Isocitrate <=> cis-Aconitate. Isocitrate <=> cis-Aconitate + H2O (R01900, EC 4.2.1.3). Catalysed by aconitate hydratase 2 / 2-methylisocitrate dehydratase: VEA_002570.
11. cis-Aconitate <=> Citrate. Citrate <=> cis-Aconitate + H2O (R01325, EC 4.2.1.3). Catalysed by aconitate hydratase 2 / 2-methylisocitrate dehydratase: VEA_002570.
12. Citrate <=> (3S)-Citryl-CoA. Reaction R01322. No gene is listed for this step.
13. (3S)-Citryl-CoA <=> Oxaloacetate + Acetyl-CoA. Reaction R00354. No gene is listed for this step.

Reaction sequence 10 (genes listed for only part of it)
1. CO2 + D-Ribulose 1,5-bisphosphate <=> 3-Phospho-D-glycerate. Reaction R00024. No gene is listed for this step.
2. 3-Phospho-D-glycerate <=> 3-Phospho-D-glyceroyl phosphate. ATP + 3-Phospho-D-glycerate <=> ADP + 3-Phospho-D-glyceroyl phosphate (R01512, EC 2.7.2.3). Catalysed by phosphoglycerate kinase: VEA_002472.
3. 3-Phospho-D-glyceroyl phosphate <=> D-Glyceraldehyde 3-phosphate. D-Glyceraldehyde 3-phosphate + Orthophosphate + NAD+ <=> 3-Phospho-D-glyceroyl phosphate + NADH + H+ (R01061, EC 1.2.1.12). Catalysed by glyceraldehyde 3-phosphate dehydrogenase (phosphorylating): VEA_000548, VEA_002908.
4. D-Glyceraldehyde 3-phosphate <=> Glycerone phosphate (R01015, EC 5.3.1.1). Catalysed by triosephosphate isomerase (TIM): VEA_001760.
5. D-Glyceraldehyde 3-phosphate + Glycerone phosphate <=> D-Fructose 1,6-bisphosphate. D-Fructose 1,6-bisphosphate <=> Glycerone phosphate + D-Glyceraldehyde 3-phosphate (R01068, EC 4.1.2.13). Catalysed by fructose-bisphosphate aldolase, class II: VEA_002473.
6. D-Fructose 1,6-bisphosphate <=> D-Fructose 6-phosphate. D-Fructose 1,6-bisphosphate + H2O <=> D-Fructose 6-phosphate + Orthophosphate (R00762, EC 3.1.3.11). Catalysed by fructose-1,6-bisphosphatase II: VEA_001754; fructose-1,6-bisphosphatase I: VEA_001689.
7. D-Fructose 6-phosphate + D-Glyceraldehyde 3-phosphate <=> D-Erythrose 4-phosphate + D-Xylulose 5-phosphate. Reaction R01067 (VEA_000495, VEA_002468), as in step 8 of reaction sequence 1.
8. D-Erythrose 4-phosphate + Glycerone phosphate <=> Sedoheptulose 1,7-bisphosphate. Sedoheptulose 1,7-bisphosphate <=> Glycerone phosphate + D-Erythrose 4-phosphate (R01829, EC 4.1.2.13). Catalysed by fructose-bisphosphate aldolase, class II: VEA_002473.
9. From the product of step 7: D-Erythrose 4-phosphate + D-Fructose 6-phosphate <=> Sedoheptulose 7-phosphate + D-Glyceraldehyde 3-phosphate. Reaction R08575 (VEA_000494), as in step 7 of reaction sequence 1.
10. From the product of step 8: Sedoheptulose 1,7-bisphosphate <=> Sedoheptulose 7-phosphate. Reaction R01845. No gene is listed for this step.
11. Sedoheptulose 7-phosphate + D-Glyceraldehyde 3-phosphate <=> D-Ribose 5-phosphate + D-Xylulose 5-phosphate. Reaction R01641 (VEA_000495, VEA_002468), as in step 6 of reaction sequence 1.
12. D-Ribose 5-phosphate <=> D-Ribulose 5-phosphate. Reaction R01056 (VEA_002480), as in step 5 of reaction sequence 1.
13. From the product of step 11: D-Xylulose 5-phosphate <=> D-Ribulose 5-phosphate. Reaction R01529 (VEA_002331), as in step 4 of reaction sequence 1.
14. D-Ribulose 5-phosphate <=> D-Ribulose 1,5-bisphosphate. Reaction R01523. No gene is listed for this step.

Reaction sequence 11 (genes listed for only part of it)
1. Glycine <=> L-Serine. 5,10-Methylenetetrahydrofolate + Glycine + H2O <=> Tetrahydrofolate + L-Serine (R00945, EC 2.1.2.1). Catalysed by glycine hydroxymethyltransferase: VEA_000232, VEA_004230.
2. L-Serine <=> Hydroxypyruvate. L-Serine + Glyoxylate <=> Hydroxypyruvate + Glycine (R00588, EC 2.6.1.45). Catalysed by alanine-glyoxylate transaminase / serine-glyoxylate transaminase / serine-pyruvate transaminase: VEA_002358.
3. Hydroxypyruvate <=> D-Glycerate. D-Glycerate + NAD+ <=> Hydroxypyruvate + NADH + H+ (R01388, EC 1.1.1.29). Catalysed by glycerate dehydrogenase: VEA_002395.
4. D-Glycerate <=> 2-Phospho-D-glycerate. D-Glycerate + ATP <=> 2-Phospho-D-glycerate + ADP (R08572, EC 2.7.1.165). Catalysed by glycerate 2-kinase: VEA_000882.
5. 2-Phospho-D-glycerate <=> Phosphoenolpyruvate. 2-Phospho-D-glycerate <=> Phosphoenolpyruvate + H2O (R00658, EC 4.2.1.11). Catalysed by enolase 1/2/3: VEA_002507.
6. Phosphoenolpyruvate <=> Oxaloacetate. Reaction R00345 (VEA_002310), as in step 3 of reaction sequence 9.
7. Oxaloacetate <=> (S)-Malate. Reaction R00342 (VEA_001676), as in step 8 of reaction sequence 2.
8. (S)-Malate <=> L-Malyl-CoA. Reaction R01256. No gene is listed for this step.
9. L-Malyl-CoA <=> Glyoxylate. Reaction R00473. No gene is listed for this step.
10. Glyoxylate <=> Glycine. Reaction R00588 (VEA_002358), as in step 2 of reaction sequence 11.

Further reactions
Acetyl-CoA <=> Malonyl-CoA. ATP + Acetyl-CoA + HCO3- <=> ADP + Orthophosphate + Malonyl-CoA (R00742, EC 6.4.1.2). Catalysed by acetyl-CoA carboxylase, biotin carboxylase subunit: VEA_002196; acetyl-CoA carboxylase carboxyl transferase subunit alpha: VEA_002763; acetyl-CoA carboxylase carboxyl transferase subunit beta: VEA_001370, VEA_002875; acetyl-CoA carboxylase biotin carboxyl carrier protein: VEA_002197.
3-Hydroxypropionyl-CoA <=> Propenoyl-CoA. 3-Hydroxypropionyl-CoA <=> Propenoyl-CoA + H2O (R03045, EC 4.2.1.17). Catalysed by 3-hydroxyacyl-CoA dehydrogenase / enoyl-CoA hydratase / 3-hydroxybutyryl-CoA epimerase: VEA_002857; 3-hydroxyacyl-CoA dehydrogenase / enoyl-CoA hydratase / 3-hydroxybutyryl-CoA epimerase / enoyl-CoA isomerase: VEA_001988.
Propenoyl-CoA <=> Propanoyl-CoA. Propanoyl-CoA + NADP+ <=> Propenoyl-CoA + NADPH + H+ (R00919, EC 1.3.1.-). Catalysed by acrylyl-CoA reductase (NADPH): VEA_001990.
Crotonoyl-CoA <=> (S)-3-Hydroxybutanoyl-CoA. (S)-3-Hydroxybutanoyl-CoA <=> Crotonoyl-CoA + H2O (R03026, EC 4.2.1.17). Catalysed by 3-hydroxyacyl-CoA dehydrogenase / enoyl-CoA hydratase / 3-hydroxybutyryl-CoA epimerase: VEA_002857; 3-hydroxyacyl-CoA dehydrogenase / enoyl-CoA hydratase / 3-hydroxybutyryl-CoA epimerase / enoyl-CoA isomerase: VEA_001988.
(S)-3-Hydroxybutanoyl-CoA <=> Acetoacetyl-CoA. (S)-3-Hydroxybutanoyl-CoA + NAD+ <=> Acetoacetyl-CoA + NADH + H+ (R01975, EC 1.1.1.35). Catalysed by 3-hydroxyacyl-CoA dehydrogenase / enoyl-CoA hydratase / 3-hydroxybutyryl-CoA epimerase: VEA_002857; 3-hydroxyacyl-CoA dehydrogenase / enoyl-CoA hydratase / 3-hydroxybutyryl-CoA epimerase / enoyl-CoA isomerase: VEA_001988.
Acetoacetyl-CoA <=> Acetyl-CoA. 2 Acetyl-CoA <=> CoA + Acetoacetyl-CoA (R00238, EC 2.3.1.16, 2.3.1.9). Catalysed by acetyl-CoA C-acetyltransferase: VEA_000375, VEA_000519, VEA_001545; acetyl-CoA acyltransferase: VEA_001989, VEA_002856.
Acetaldehyde <=> Acetyl-CoA. Acetaldehyde + CoA + NAD+ <=> Acetyl-CoA + NADH + H+ (R00228, EC 1.2.1.10). Catalysed by acetaldehyde dehydrogenase / alcohol dehydrogenase: VEA_002931.
Acetoacetyl-CoA <=> (R)-3-Hydroxybutanoyl-CoA. (R)-3-Hydroxybutanoyl-CoA + NADP+ <=> Acetoacetyl-CoA + NADPH + H+ (R01977, EC 1.1.1.36). Catalysed by acetoacetyl-CoA reductase: VEA_000520.
Oxaloacetate + Acetyl-CoA <=> Citrate. Citrate + CoA <=> Acetyl-CoA + H2O + Oxaloacetate (R00351, EC 2.3.3.1, 2.3.3.5). Catalysed by citrate synthase: VEA_004117; 2-methylcitrate synthase: VEA_003389.
Isocitrate <=> Oxalosuccinate. Isocitrate + NADP+ <=> Oxalosuccinate + NADPH + H+ (R01899, EC 1.1.1.42). Catalysed by isocitrate dehydrogenase: VEA_003959.
Oxalosuccinate <=> 2-Oxoglutarate. Oxalosuccinate <=> 2-Oxoglutarate + CO2 (R00268, EC 1.1.1.42). Catalysed by isocitrate dehydrogenase: VEA_003959.
2-Oxoglutarate <=> L-Glutamate. L-Glutamate + NADP+ + H2O <=> 2-Oxoglutarate + Ammonia + NADPH + H+ (R00248, EC 1.4.1.13, 1.4.1.4). Catalysed by glutamate dehydrogenase (NADP+): VEA_000352; glutamate synthase (NADPH) large chain: VEA_004466, VEA_004468; glutamate synthase (NADPH) small chain: VEA_004467, VEA_004469.
5-Oxopentanoate <=> Glutarate. 5-Oxopentanoate + NAD+ + H2O <=> Glutarate + NADH + H+ (R02401, EC 1.2.1.20). Catalysed by succinate-semialdehyde dehydrogenase / glutarate-semialdehyde dehydrogenase: VEA_002442.
(S)-2-Hydroxyglutarate <=> 2-Oxoglutarate. (S)-2-Hydroxyglutarate + Quinone <=> 2-Oxoglutarate + Hydroquinone (R12217, EC 1.1.5.13). Catalysed by (S)-2-hydroxyglutarate dehydrogenase: VEA_000810.
L-Lysine <=> D-Lysine (R00460, EC 5.1.1.10). Catalysed by amino-acid racemase: VEA_000098; amino-acid racemase: VEA_000054.
(R)-2-Hydroxyglutarate <=> 2-Oxoglutarate (R13036, EC 1.1.-.-). Catalysed by (R)-2-hydroxyglutarate dehydrogenase: VEA_003726.
5-Carboxy-2-pentenoyl-CoA <=> (3S)-3-Hydroxyadipyl-CoA. 5-Carboxy-2-pentenoyl-CoA + H2O <=> (3S)-3-Hydroxyadipyl-CoA (R06942, EC 4.2.1.17). Catalysed by 3-hydroxyacyl-CoA dehydrogenase / enoyl-CoA hydratase / 3-hydroxybutyryl-CoA epimerase: VEA_002857; 3-hydroxyacyl-CoA dehydrogenase / enoyl-CoA hydratase / 3-hydroxybutyryl-CoA epimerase / enoyl-CoA isomerase: VEA_001988.
(3S)-3-Hydroxyadipyl-CoA <=> 3-Oxoadipyl-CoA. (3S)-3-Hydroxyadipyl-CoA + NAD+ <=> 3-Oxoadipyl-CoA + NADH + H+ (R06941, EC 1.1.1.35). Catalysed by 3-hydroxyacyl-CoA dehydrogenase / enoyl-CoA hydratase / 3-hydroxybutyryl-CoA epimerase: VEA_002857; 3-hydroxyacyl-CoA dehydrogenase / enoyl-CoA hydratase / 3-hydroxybutyryl-CoA epimerase / enoyl-CoA isomerase: VEA_001988.
3-Oxoadipyl-CoA <=> Succinyl-CoA. Succinyl-CoA + Acetyl-CoA <=> CoA + 3-Oxoadipyl-CoA (R00829, EC 2.3.1.16). Catalysed by acetyl-CoA acyltransferase: VEA_001989, VEA_002856.
Acetate <=> Acetyl-CoA. ATP + Acetate + CoA <=> AMP + Diphosphate + Acetyl-CoA (R00235, EC 6.2.1.1). Catalysed by acetyl-CoA synthetase: VEA_002199.
Formate + Tetrahydrofolate <=> 10-Formyltetrahydrofolate. Tetrahydrofolate + Formate + ATP <=> ADP + Orthophosphate + 10-Formyltetrahydrofolate (R00943, EC 6.3.4.3). Catalysed by formate--tetrahydrofolate ligase: VEA_000208.
10-Formyltetrahydrofolate <=> 5,10-Methenyltetrahydrofolate. 5,10-Methenyltetrahydrofolate + H2O <=> 10-Formyltetrahydrofolate + H+ (R01655, EC 3.5.4.9). Catalysed by methylenetetrahydrofolate dehydrogenase (NADP+) / methenyltetrahydrofolate cyclohydrolase: VEA_004081.
5,10-Methenyltetrahydrofolate <=> 5,10-Methylenetetrahydrofolate. 5,10-Methylenetetrahydrofolate + NADP+ <=> 5,10-Methenyltetrahydrofolate + NADPH (R01220, EC 1.5.1.5). Catalysed by methylenetetrahydrofolate dehydrogenase (NADP+) / methenyltetrahydrofolate cyclohydrolase: VEA_004081.
5,10-Methylenetetrahydrofolate <=> 5-Methyltetrahydrofolate. 5-Methyltetrahydrofolate + NAD+ <=> 5,10-Methylenetetrahydrofolate + NADH + H+ (R07168, EC 1.5.1.54). Catalysed by methylenetetrahydrofolate reductase (NADH): VEA_002308.
L-Lysine <=> Cadaverine. L-Lysine <=> Cadaverine + CO2 (R00462, EC 4.1.1.18). Catalysed by lysine decarboxylase: VEA_002189.
Maleic acid <=> Fumarate (R01087, EC 5.2.1.1). Catalysed by maleate isomerase: VEA_000640.
(2R)-3-Sulfolactate <=> 3-Sulfopyruvate. (2R)-3-Sulfolactate + NAD+ <=> 3-Sulfopyruvate + NADH + H+ (R07136, EC 1.1.1.37). Catalysed by malate dehydrogenase: VEA_001676.
5-Carboxymethyl-2-hydroxymuconate <=> 5-Carboxy-2-oxohept-3-enedioate (R04379, EC 5.3.3.10). Catalysed by 5-carboxymethyl-2-hydroxymuconate isomerase: VEA_001759.
Ascorbate <=> L-Ascorbate 6-phosphate. Protein N(pi)-phospho-L-histidine + Ascorbate <=> Protein histidine + L-Ascorbate 6-phosphate (R07671, EC 2.7.1.194). Catalysed by ascorbate PTS system EIIA or EIIAB component: VEA_000771; ascorbate PTS system EIIB component: VEA_000772; ascorbate PTS system EIIC component: VEA_000773.
2-Dehydro-3-deoxy-D-gluconate <=> 2-Dehydro-3-deoxy-6-phospho-D-gluconate. ATP + 2-Dehydro-3-deoxy-D-gluconate <=> ADP + 2-Dehydro-3-deoxy-6-phospho-D-gluconate (R01541, EC 2.7.1.45). Catalysed by 2-dehydro-3-deoxygluconokinase: VEA_000918.
3-Oxopropanoate <=> Acetyl-CoA. 3-Oxopropanoate + CoA + NAD+ <=> Acetyl-CoA + CO2 + NADH + H+ (R00705, EC 1.2.1.18, 1.2.1.27). Catalysed by malonate-semialdehyde dehydrogenase (acetylating) / methylmalonate-semialdehyde dehydrogenase: VEA_000374, VEA_001546.
3-Oxopropanoate <=> Acetyl-CoA. 3-Oxopropanoate + CoA + NADP+ <=> Acetyl-CoA + CO2 + NADPH + H+ (R00706, EC 1.2.1.18). Catalysed by malonate-semialdehyde dehydrogenase (acetylating) / methylmalonate-semialdehyde dehydrogenase: VEA_000374, VEA_001546.
D-Fructose 6-phosphate <=> D-Fructose 1,6-bisphosphate. ATP + D-Fructose 6-phosphate <=> ADP + D-Fructose 1,6-bisphosphate (R00756, EC 2.7.1.11). Catalysed by 6-phosphofructokinase 1: VEA_002222.
Oxaloacetate <=> Phosphoenolpyruvate. ATP + Oxaloacetate <=> ADP + Phosphoenolpyruvate + CO2 (R00341, EC 4.1.1.49). Catalysed by phosphoenolpyruvate carboxykinase (ATP): VEA_001896.
(S)-Malate <=> Pyruvate + CO2. (S)-Malate + NADP+ <=> Pyruvate + CO2 + NADPH + H+ (R00216, EC 1.1.1.40). Catalysed by malate dehydrogenase (oxaloacetate-decarboxylating)(NADP+): VEA_002303.
Thiosulfate <=> Tetrathionate. 2 Thiosulfate + 2 Ferricytochrome c <=> Tetrathionate + 2 Ferrocytochrome c (R00029, EC 1.8.2.2). Catalysed by thiosulfate dehydrogenase: VEA_003030.
Hydrogen sulfide <=> Sulfur. Hydrogen sulfide + 2 Ferricytochrome c <=> Sulfur + 2 Ferrocytochrome c + 2 H+ (R09499, EC 1.8.2.3). Catalysed by cytochrome subunit of sulfide dehydrogenase: VEA_003775.
Acetaldehyde <=> Acetate. Acetaldehyde + NAD+ + H2O <=> Acetate + NADH + H+ (R00710, EC 1.2.1.3). Catalysed by aldehyde dehydrogenase (NAD+): VEA_001293.
Acetaldehyde <=> Acetate. Acetaldehyde + NADP+ + H2O <=> Acetate + NADPH + H+ (R00711, EC 1.2.1.-). Catalysed by aldehyde dehydrogenase: VEA_003330.
Glycolate <=> Glyoxylate. Glycolate + NAD+ <=> Glyoxylate + NADH + H+ (R00717, EC 1.1.1.29). Catalysed by glycerate dehydrogenase: VEA_002395.
Fumarate + Acetoacetate <=> 4-Fumarylacetoacetate. Acetoacetate + Fumarate <=> 4-Fumarylacetoacetate + H2O (R01364, EC 3.7.1.2). Catalysed by fumarylacetoacetate (FAA) hydrolase: VEA_003653.
(S)-Malate <=> Glyoxylate. (S)-Malate + CoA <=> Acetyl-CoA + H2O + Glyoxylate (R00472, EC 2.3.3.9). Catalysed by malate synthase: VEA_000798, VEA_004372.
Pyruvate <=> Phosphoenolpyruvate. ATP + Pyruvate <=> ADP + Phosphoenolpyruvate (R00200, EC 2.7.1.40). Catalysed by pyruvate kinase: VEA_001645, VEA_003011.
Phosphonoacetaldehyde <=> Acetaldehyde. Phosphonoacetaldehyde + H2O <=> Acetaldehyde + Orthophosphate (R00747, EC 3.11.1.1). Catalysed by phosphonoacetaldehyde hydrolase: VEA_000769.

This pathway is Microbial metabolism in diverse environments - Vibrio antiquarius.
KEGG pathway vex01120
Class: Pathway map
